filtered-Reactions.tbl (DriesClose/Validation-PaRMMoSaHN): anteiso-branched-chain fatty acid biosynthesis
Organism: an organism or community that the file does not name
35 reactions and 7 genes.

1. L-Leucine:2-oxoglutarate aminotransferase, EC 2.6.1.42
   2-Oxoglutarate + L-Leucine <=> L-Glutamate + 4MOP  (cytosol)
   Genes: BCPNCO_07695

2. L-Valine:2-oxoglutarate aminotransferase, EC 2.6.1.42
   2-Oxoglutarate + L-Valine <=> L-Glutamate + 3-Methyl-2-oxobutanoate  (cytosol)
   Genes: BCPNCO_07695

3. L-Isoleucine:2-oxoglutarate aminotransferase, EC 2.6.1.42
   2-Oxoglutarate + L-Isoleucine <=> L-Glutamate + 3MOP  (cytosol)
   Genes: BCPNCO_07695

4. (S)-3-methyl-2-oxopentanoate:NAD+ 2-oxidoreductase (CoA-methylbutanoylating), EC 1.2.1.25
   NAD + CoA + 3MOP => CO2 + NADH + 2-Methylbutyryl-CoA  (cytosol)

5. 3-methyl-2-oxobutanoate:NAD+ oxidoreductase (CoA-mehtylpropanoylating), EC 1.2.1.25
   NAD + CoA + 3-Methyl-2-oxobutanoate => CO2 + NADH + Isobutyryl-CoA  (cytosol)

6. 4-methyl-2-oxopentanoate:NAD+ oxidoreductase (CoA-mehtylpropanoylating), EC 1.2.1.25
   NAD + CoA + 4MOP => CO2 + NADH + Isovaleryl-CoA  (cytosol)

7. Butyryl-[acyl-carrier protein]:malonyl-CoA C-acyltransferase(decarboxylating, oxoacyl- and enoyl-reducing), EC 1.3.1.9
   H+ + NADH + But-2-enoyl-[acyl-carrier protein] => NAD + Butyryl-ACP  (cytosol)
   Genes: BCPNCO_18245 or BCPNCO_18250

8. butyryl-[acyl-carrier protein]:malonyl-[acyl-carrier-protein] C-acyltransferase (decarboxylating), EC 2.3.1.179, 2.3.1.41
   H+ + Butyryl-ACP + Malonyl-acyl-carrierprotein- => CO2 + 3-Oxohexanoyl-[acp] + ACP  (cytosol)
   Genes: BCPNCO_10345 or BCPNCO_18235 or BCPNCO_18245 or BCPNCO_18260 or BCPNCO_19560

9. Tetradecanoyl-[acyl-carrier protein]:malonyl-CoA C-acyltransferase(decarboxylating, oxoacyl- and enoyl-reducing), EC 1.3.1.9
   H+ + NADH + (2E)-Tetradecenoyl-[acp] => NAD + Myristoyl-ACP  (cytosol)
   Genes: BCPNCO_18245 or BCPNCO_18250

10. Tetradecanoyl-[acyl-carrier protein]:malonyl-[acyl-carrier-protein] C-acyltransferase (decarboxylating), EC 2.3.1.179, 2.3.1.41
   H+ + Myristoyl-ACP + Malonyl-acyl-carrierprotein- => CO2 + 3-oxohexadecanoyl-acp + ACP  (cytosol)
   Genes: BCPNCO_10345 or BCPNCO_18235 or BCPNCO_18245 or BCPNCO_18260 or BCPNCO_19560

11. Dodecanoyl-[acyl-carrier protein]:malonyl-CoA C-acyltransferase(decarboxylating, oxoacyl- and enoyl-reducing), EC 1.3.1.9
   H+ + NADH + (2E)-Dodecenoyl-[acp] => NAD + Dodecanoyl-ACP  (cytosol)
   Genes: BCPNCO_18245 or BCPNCO_18250

12. dodecanoyl-[acyl-carrier-protein]:malonyl-[acyl-carrier-protein] C-acyltransferase (decarboxylating), EC 2.3.1.179, 2.3.1.41
   H+ + Dodecanoyl-ACP + Malonyl-acyl-carrierprotein- => CO2 + 3-oxotetradecanoyl-acp + ACP  (cytosol)
   Genes: BCPNCO_10345 or BCPNCO_18235 or BCPNCO_18245 or BCPNCO_18260 or BCPNCO_19560

13. Octanoyl-[acyl-carrier protein]:malonyl-CoA C-acyltransferase(decarboxylating, oxoacyl- and enoyl-reducing), EC 1.3.1.9
   H+ + NADH + (2E)-Octenoyl-[acp] => NAD + Octanoyl-ACP  (cytosol)
   Genes: BCPNCO_18245 or BCPNCO_18250

14. Octanoyl-[acyl-carrier protein]:malonyl-[acyl-carrier-protein] C-acyltransferase (decarboxylating), EC 2.3.1.179, 2.3.1.41
   H+ + Octanoyl-ACP + Malonyl-acyl-carrierprotein- => CO2 + 3-oxodecanoyl-acp + ACP  (cytosol)
   Genes: BCPNCO_10345 or BCPNCO_18235 or BCPNCO_18245 or BCPNCO_18260 or BCPNCO_19560

15. Hexanoyl-[acyl-carrier protein]:malonyl-CoA C-acyltransferase(decarboxylating, oxoacyl- and enoyl-reducing), EC 1.3.1.9
   H+ + NADH + (2E)-Hexenoyl-[acp] => NAD + Hexanoyl-ACP  (cytosol)
   Genes: BCPNCO_18245 or BCPNCO_18250

16. hexanoyl-[acyl-carrier protein]:malonyl-[acyl-carrier-protein] C-acyltransferase (decarboxylating), EC 2.3.1.179, 2.3.1.41
   H+ + Hexanoyl-ACP + Malonyl-acyl-carrierprotein- => CO2 + 3-oxooctanoyl-acp + ACP  (cytosol)
   Genes: BCPNCO_10345 or BCPNCO_18235 or BCPNCO_18245 or BCPNCO_18260 or BCPNCO_19560

17. Decanoyl-[acyl-carrier protein]:malonyl-CoA C-acyltransferase(decarboxylating, oxoacyl- and enoyl-reducing), EC 1.3.1.9
   H+ + NADH + (2E)-Decenoyl-[acp] => NAD + Decanoyl-ACP  (cytosol)
   Genes: BCPNCO_18245 or BCPNCO_18250

18. Decanoyl-[acyl-carrier protein]:malonyl-[acyl-carrier-protein] C-acyltransferase (decarboxylating), EC 2.3.1.179, 2.3.1.41
   H+ + Decanoyl-ACP + Malonyl-acyl-carrierprotein- => CO2 + 3-oxododecanoyl-acp + ACP  (cytosol)
   Genes: BCPNCO_10345 or BCPNCO_18235 or BCPNCO_18245 or BCPNCO_18260 or BCPNCO_19560

19. Hexadecanoyl-[acyl-carrier protein]:malonyl-CoA C-acyltransferase(decarboxylating, oxoacyl- and enoyl-reducing), EC 1.3.1.9
   H+ + NADH + (2E)-Hexadecenoyl-[acp] => NAD + hexadecanoyl-acp  (cytosol)
   Genes: BCPNCO_18245 or BCPNCO_18250

20. Acyl-[acyl-carrier-protein]:malonyl-[acyl-carrier-protein] C-acyltransferase (decarboxylating), EC 2.3.1.179, 2.3.1.41
   H+ + Malonyl-acyl-carrierprotein- + Acetyl-ACP => CO2 + Acetoacetyl-ACP + ACP  (cytosol)
   Genes: BCPNCO_10345 or BCPNCO_18235 or BCPNCO_18245 or BCPNCO_18260 or BCPNCO_19560

21. Tetradecanoyl-[acyl-carrier protein]:malonyl-CoA C-acyltransferase(decarboxylating, oxoacyl- and enoyl-reducing and thioester-hydrolysing), EC 2.3.1.86, 2.3.1.85
   H+ + NADPH + (2E)-Tetradecenoyl-[acp] => NADP + Myristoyl-ACP  (cytosol)
   Genes: BCPNCO_18245

22. Octanoyl-[acyl-carrier protein]:malonyl-CoA C-acyltransferase(decarboxylating, oxoacyl- and enoyl-reducing and thioester-hydrolysing), EC 2.3.1.86, 2.3.1.85
   H+ + NADPH + (2E)-Octenoyl-[acp] => NADP + Octanoyl-ACP  (cytosol)
   Genes: BCPNCO_18245 or BCPNCO_18250

23. Hexadecanoyl-[acyl-carrier protein:malonyl-CoA C-acyltransferase(decarboxylating, oxoacyl- and enoyl-reducing and thioester-hydrolysing), EC 2.3.1.86, 2.3.1.85
   H+ + NADPH + (2E)-Hexadecenoyl-[acp] => NADP + hexadecanoyl-acp  (cytosol)
   Genes: BCPNCO_18245

24. Dodecanoyl-[acyl-carrier protein]: malonyl-CoA C-acyltransferase(decarboxylating, oxoacyl- and enoyl-reducing and thioester-hydrolysing), EC 2.3.1.86, 2.3.1.85
   H+ + NADPH + (2E)-Dodecenoyl-[acp] => NADP + Dodecanoyl-ACP  (cytosol)
   Genes: BCPNCO_18245 or BCPNCO_18250

25. Decanoyl-[acyl-carrier protein]:malonyl-CoA C-acyltransferase(decarboxylating, oxoacyl- and enoyl-reducing and thioester-hydrolysing), EC 2.3.1.86, 2.3.1.85
   H+ + NADPH + (2E)-Decenoyl-[acp] => NADP + Decanoyl-ACP  (cytosol)
   Genes: BCPNCO_18245

26. Hexanoyl-[acyl-carrier protein]:oxoacyl- and enoyl-reducing and thioester-hydrolysing), EC 2.3.1.86, 2.3.1.85
   H+ + NADPH + (2E)-Hexenoyl-[acp] => NADP + Hexanoyl-ACP  (cytosol)
   Genes: BCPNCO_18245 or BCPNCO_18250

27. acyl-[acyl-carrier-protein]:NAD+ oxidoreductase, EC 1.3.1.9
   H+ + NADH + trans-2,3-Dehydroacyl-[acyl-carrier protein] => NAD + Acyl-[acyl-carrier protein]  (cytosol)
   Genes: BCPNCO_18250

28. Acyl-[acyl-carrier protein]:NADP+ oxidoreductase (A-specific), EC 1.3.1.10, 1.3.1.104, 1.3.1.39
   H+ + NADPH + trans-2,3-Dehydroacyl-[acyl-carrier protein] => NADP + Acyl-[acyl-carrier protein]  (cytosol)
   Genes: BCPNCO_18250

29. rxn07579, EC 1.3.1.9
   H+ + NADH + (2E)-Octadecenoyl-[acp] => NAD + Stearoyl-[acyl-carrier protein]  (cytosol)
   Genes: BCPNCO_18250

30. enoyl-[acyl-carrier-protein] reductase (NADH) (n-C12:1), EC 1.3.1.9
   H+ + NADH + trans-3-cis-5-dodecenoyl-[acyl-carrier protein] <=> NAD + cis-dodec-5-enoyl-[acyl-carrier protein]  (cytosol)
   Genes: BCPNCO_18250

31. enoyl-[acyl-carrier-protein] reductase (NADH) (n-C14:1), EC 1.3.1.9
   H+ + NADH + trans-3-cis-7-myristoleoyl-[acyl-carrier protein] <=> NAD + Tetradecenoyl-ACP  (cytosol)
   Genes: BCPNCO_18250

32. trans hexadecenoyl-[acp] reductase, EC 1.3.1.9
   H+ + NADH + (2E)-Hexadecenoyl-[acp] => NAD + Palmitoyl-ACP  (cytosol)
   Genes: BCPNCO_18250

33. trans hexadecenoyl-[acp] reductase (NADPH, B-specific), EC 1.3.1.10, 1.3.1.104, 1.3.1.39
   H+ + NADPH + (2E)-Hexadecenoyl-[acp] <=> NADP + Palmitoyl-ACP  (cytosol)
   Genes: BCPNCO_18250

34. enoyl-[acyl-carrier-protein] reductase (NADH) (n-C16:1), EC 1.3.1.9
   H+ + NADH + trans-3-cis-9-palmitoleoyl-[acyl-carrier protein] <=> NAD + Hexadecenoyl-ACP  (cytosol)
   Genes: BCPNCO_18250

35. enoyl-[acyl-carrier-protein] reductase (NADH) (n-C18:1), EC 1.3.1.9
   H+ + NADH + trans-3-cis-11-vacceoyl-[acyl-carrier protein] <=> NAD + Octadecenoyl-ACP  (cytosol)
   Genes: BCPNCO_18250

Genes: BCPNCO_07695, BCPNCO_18245, BCPNCO_18250, BCPNCO_10345, BCPNCO_18235, BCPNCO_18260, BCPNCO_19560